SRR9275141.asm1 (Gibbons-Lab/2021_microbiome_course_data): Glyoxylate Metabolism
Organism: an organism or community that the file does not name
4 reactions and 3 genes.
The model file names no subsystems; reactions are grouped by the subsystem or pathway that their identifiers have in BiGG, VMH, KEGG or MetaCyc, so a group may be only a fragment of its pathway.

reaction | equation | compartment | EC | gene rule | PMID
Dehydroglycine Hydratase | Dehydroglycine + H2O + H+ → Glyoxylate + Ammonium | cytosol | - | none (spontaneous) | -
Glycolate dehydrogenase (NAD) | Glyoxylate + H+ + NADH → Glycolate + NAD+ | cytosol | 1.1.1.26, 1.1.1.29, 1.1.1.79 | k141_31_59 or k141_56_4 | -
Glycolate dehydrogenase (NADP) | Glyoxylate + H+ + NADPH → Glycolate + NADP+ | cytosol | 1.1.1.79 | k141_56_4 | -
Glycerate kinase | ATP + (R)-Glycerate → 3-Phospho-D-glycerate + ADP + H+ | cytosol | 2.7.1.31 | k141_27_46 | -